1263003.0 (lanl/friendlyNets): Amino sugar and nucleotide sugar metabolism
Organism: Firmicutes bacterium CAG:129
8 reactions and 7 genes.
The model file names no subsystems; reactions are grouped by the subsystem or pathway that their identifiers have in BiGG, VMH, KEGG or MetaCyc, so a group may be only a fragment of its pathway.

- NADP + UDP-MurNAc <=> UDP-N-acetylglucosamine enolpyruvate + NADPH + H+ in the cytosol. UDP-N-acetylmuramate:NADP+ oxidoreductase (EC 1.1.1.158, 1.3.1.98), encoded by CCZ46168.1.
- D-Glucosamine1-phosphate + Acetyl-CoA => N-Acetyl-D-glucosamine1-phosphate + CoA + H+ in the cytosol. Acetyl-CoA:D-glucosamine-1-phosphate N-acetyltransferase (EC 2.3.1.157), encoded by CCZ46020.1 and CCZ46020.1.
- UTP + N-Acetyl-D-glucosamine1-phosphate => PPi + UDP-N-acetylglucosamine in the cytosol. UTP:N-acetyl-alpha-D-glucosamine-1-phosphate uridylyltransferase (EC 2.7.7.23), encoded by CCZ46020.1 and CCZ46020.1.
- H2O + UDP-N-acetylglucosamine => N-Acetyl-D-mannosamine + UDP in the cytosol. UDP-N-acetyl-D-glucosamine 2-epimerase (EC 3.2.1.183, 5.1.3.14), encoded by CCZ46402.1.
- UDP-N-acetylglucosamine <=> UDP-N-acetyl-D-mannosamine in the cytosol. UDP-N-acetyl-D-glucosamine 2-epimerase (EC 5.1.3.14), encoded by CCZ46402.1.
- UDP-N-acetylglucosamine + Phosphoenolpyruvate => Phosphate + UDP-N-acetylglucosamine enolpyruvate in the cytosol. Phosphoenolpyruvate:UDP-N-acetyl-D-glucosamine 1-carboxyvinyl-transferase (EC 2.5.1.7), encoded by CCZ45458.1 or CCZ46904.1.
- UDP-N-acetylglucosamine => UDP-N-acetyl-D-galactosamine in the cytosol. UDP-N-acetyl-D-glucosamine 4-epimerase (EC 5.1.3.2, 5.1.3.7), no gene assigned.
- D-Glucosamine1-phosphate <=> D-Glucosamine phosphate in the cytosol. D-Glucosamine 1-phosphate 1,6-phosphomutase (EC 5.4.2.10), encoded by CCZ46909.1 or CCZ46208.1.

Genes: CCZ46402.1, CCZ46168.1, CCZ45458.1, CCZ46904.1, CCZ46020.1, CCZ46909.1, CCZ46208.1